Gut microbiome atlas model msp_0163: Lipoic acid metabolism
Organism: Firmicutes bacterium CAG:227 (metagenomic species pangenome msp_0163)
3 reactions.
The model file names no subsystems; reactions are grouped by the subsystem or pathway that their identifiers have in BiGG, VMH, KEGG or MetaCyc, so a group may be only a fragment of its pathway.

1. ATP:lipoate adenylyltransferase (rxn07584), EC 2.7.7.63
   ATP + H+ + Lipoate <-> PPi + Lipoyl-AMP  (cytosol)

2. rxn07585, EC 2.7.7.63
   Lipoyl-AMP + Apoprotein -> AMP + H+ + Protein N6-(lipoyl)lysine  (cytosol)

3. protein N6-(octanoyl)lysine:sulfur sulfurtransferase (rxn14033), EC 2.8.1.8
   2 S-Adenosyl-L-methionine + 2 S + Protein N6-(octanoyl)lysine -> 2 L-Methionine + 2 5'-Deoxyadenosine + Protein N6-(lipoyl)lysine  (cytosol)